One subsystem of Leptolyngbya_sp.O-77 (paromita98/RECONSTRUCTION-OF-GENOME-SCALE-METABOLIC-MODEL), a genome-scale metabolic model of an organism or community that the file does not name: 5 reactions and 5 genes.

- H2O + L-Glutamine + PRPP → PPi + H+ + L-Glutamate + 5-Phosphoribosylamine in the cytosol. 5-phosphoribosylamine:diphosphate phospho-alpha-D-ribosyltransferase (glutamate-amidating) (EC 2.4.2.14), encoded by NZ_AP017367_1_3154342_3152843. KEGG R01072; MetaNetX MNXR100287.
- ATP + Glycine + 5-Phosphoribosylamine → Phosphate + H+ + ADP + GAR in the cytosol. 5-Phospho-D-ribosylamine:glycine ligase (ADP-forming) (EC 6.3.4.13, 6.3.1.3), encoded by NZ_AP017367_1_2754316_2753045. KEGG R04144; MetaNetX MNXR103139.
- 10-Formyltetrahydrofolate + GAR ⇌ H+ + Tetrahydrofolate + N-Formyl-GAR in the cytosol. 10-Formyltetrahydrofolate:5'-phosphoribosylglycinamide formyltransferase (EC 2.1.2.2), no gene assigned. KEGG R04325; MetaNetX MNXR99623.
- H2O + ATP + L-Glutamine + N-Formyl-GAR → Phosphate + H+ + ADP + L-Glutamate + 5'-Phosphoribosylformylglycinamidine in the cytosol. 5'-Phosphoribosylformylglycinamide:L-glutamine amido-ligase (ADP-forming) (EC 6.3.5.3), encoded by NZ_AP017367_1_1128060_1127377 and NZ_AP017367_1_3156939_3154765. MetaNetX MNXR108904.
- ATP + 5'-Phosphoribosylformylglycinamidine → Phosphate + H+ + ADP + AIR in the cytosol. 2-(Formamido)-N1-(5-phosphoribosyl)acetamidine cyclo-ligase (ADP-forming) (EC 6.3.3.1), encoded by NZ_AP017367_1_4473164_4474153. MetaNetX MNXR108734.

Subsystem: 5-aminoimidazole ribonucleotide biosynthesis I